NT5008 (franciscozorrilla/melanie_screen_GEMs): Folate biosynthesis
Organism: an organism or community that the file does not name
3 reactions.
The model file names no subsystems; reactions are grouped by the subsystem or pathway that their identifiers have in BiGG, VMH, KEGG or MetaCyc, so a group may be only a fragment of its pathway.

1. Dihydroneopterin aldolase
   Dihydroneopterin -> Glycolaldehyde + 2 Amino 4 hydroxy 6 hydroxymethyl 7 8 dihydropteridine  (cytosol)

2. Dihydropteroate synthase
   4-Aminobenzoate + 2 Amino 4 hydroxy 6 hydroxymethyl 7 8 dihydropteridine -> Dihydropteroate + H2O  (cytosol)

3. PABB, EC 2.6.1.85
   Chorismate + Ammonium -> 4-amino-4-deoxychorismate + H2O  (cytosol)